A KEGG organism pathway
Organism: Alteromonas mediterranea UM4b (Prokaryotes > Bacteria > other Gammaproteobacteria > Alteromonas)
Projected from a reference pathway through KEGG orthologs, so not all of it need apply to this organism.

[Reaction sequence 1]
1. Acetyl-[acyl-carrier protein] + Malonyl-[acyl-carrier protein] => Acetoacetyl-[acp]. Acetyl-[acyl-carrier protein] + Malonyl-[acyl-carrier protein] <=> Acetoacetyl-[acp] + CO2 + Acyl-carrier protein (R04355, EC 2.3.1.179, 2.3.1.41). Catalysed by 3-oxoacyl-[acyl-carrier-protein] synthase I: I636_12320; 3-oxoacyl-[acyl-carrier-protein] synthase II: I636_08825.
2. Acetoacetyl-[acp] => (3R)-3-Hydroxybutanoyl-[acyl-carrier protein]. (3R)-3-Hydroxybutanoyl-[acyl-carrier protein] + NADP+ <=> Acetoacetyl-[acp] + NADPH + H+ (R04533, EC 1.1.1.100). Catalysed by 3-oxoacyl-[acyl-carrier protein] reductase: I636_05185, I636_08815.
3. (3R)-3-Hydroxybutanoyl-[acyl-carrier protein] => But-2-enoyl-[acyl-carrier protein]. (3R)-3-Hydroxybutanoyl-[acyl-carrier protein] <=> But-2-enoyl-[acyl-carrier protein] + H2O (R04428, EC 4.2.1.59). Catalysed by 3-hydroxyacyl-[acyl-carrier protein] dehydratase / trans-2-decenoyl-[acyl-carrier protein] isomerase: I636_10380; 3-hydroxyacyl-[acyl-carrier-protein] dehydratase: fabZ (I636_04875).
4. But-2-enoyl-[acyl-carrier protein] => Butyryl-[acp]. Butyryl-[acp] + NAD+ <=> But-2-enoyl-[acyl-carrier protein] + NADH + H+ (R04429, EC 1.3.1.9). Catalysed by enoyl-[acyl-carrier protein] reductase / trans-2-enoyl-CoA reductase (NAD+): I636_16595.
5. Butyryl-[acp] + Malonyl-[acyl-carrier protein] => 3-Oxohexanoyl-[acp]. Butyryl-[acp] + Malonyl-[acyl-carrier protein] <=> 3-Oxohexanoyl-[acp] + CO2 + Acyl-carrier protein (R04952, EC 2.3.1.179, 2.3.1.41). Catalysed by 3-oxoacyl-[acyl-carrier-protein] synthase I: I636_12320; 3-oxoacyl-[acyl-carrier-protein] synthase II: I636_08825.
6. 3-Oxohexanoyl-[acp] => (3R)-3-Hydroxyhexanoyl-[acyl-carrier protein]. (3R)-3-Hydroxyhexanoyl-[acyl-carrier protein] + NADP+ <=> 3-Oxohexanoyl-[acp] + NADPH + H+ (R04953, EC 1.1.1.100). Catalysed by 3-oxoacyl-[acyl-carrier protein] reductase: I636_05185, I636_08815.
7. (3R)-3-Hydroxyhexanoyl-[acyl-carrier protein] => trans-Hex-2-enoyl-[acp]. (3R)-3-Hydroxyhexanoyl-[acyl-carrier protein] <=> trans-Hex-2-enoyl-[acp] + H2O (R04954, EC 4.2.1.59). Catalysed by 3-hydroxyacyl-[acyl-carrier protein] dehydratase / trans-2-decenoyl-[acyl-carrier protein] isomerase: I636_10380; 3-hydroxyacyl-[acyl-carrier-protein] dehydratase: fabZ.
8. trans-Hex-2-enoyl-[acp] => Hexanoyl-[acp]. Hexanoyl-[acp] + NAD+ <=> trans-Hex-2-enoyl-[acp] + NADH + H+ (R04955, EC 1.3.1.9). Catalysed by enoyl-[acyl-carrier protein] reductase / trans-2-enoyl-CoA reductase (NAD+): I636_16595.
9. Hexanoyl-[acp] + Malonyl-[acyl-carrier protein] => 3-Oxooctanoyl-[acp]. Hexanoyl-[acp] + Malonyl-[acyl-carrier protein] <=> 3-Oxooctanoyl-[acp] + CO2 + Acyl-carrier protein (R04957, EC 2.3.1.179, 2.3.1.41). Catalysed by 3-oxoacyl-[acyl-carrier-protein] synthase I: I636_12320; 3-oxoacyl-[acyl-carrier-protein] synthase II: I636_08825.
10. 3-Oxooctanoyl-[acp] => (3R)-3-Hydroxyoctanoyl-[acyl-carrier protein]. (3R)-3-Hydroxyoctanoyl-[acyl-carrier protein] + NADP+ <=> 3-Oxooctanoyl-[acp] + NADPH + H+ (R04536, EC 1.1.1.100). Catalysed by 3-oxoacyl-[acyl-carrier protein] reductase: I636_05185, I636_08815.
11. (3R)-3-Hydroxyoctanoyl-[acyl-carrier protein] => trans-Oct-2-enoyl-[acp]. (3R)-3-Hydroxyoctanoyl-[acyl-carrier protein] <=> trans-Oct-2-enoyl-[acp] + H2O (R04537, EC 4.2.1.59). Catalysed by 3-hydroxyacyl-[acyl-carrier protein] dehydratase / trans-2-decenoyl-[acyl-carrier protein] isomerase: I636_10380; 3-hydroxyacyl-[acyl-carrier-protein] dehydratase: fabZ.
12. trans-Oct-2-enoyl-[acp] => Octanoyl-[acp]. Octanoyl-[acp] + NAD+ <=> trans-Oct-2-enoyl-[acp] + NADH + H+ (R04958, EC 1.3.1.9). Catalysed by enoyl-[acyl-carrier protein] reductase / trans-2-enoyl-CoA reductase (NAD+): I636_16595.
13. Octanoyl-[acp] + Malonyl-[acyl-carrier protein] => 3-Oxodecanoyl-[acp]. Octanoyl-[acp] + Malonyl-[acyl-carrier protein] <=> 3-Oxodecanoyl-[acp] + CO2 + Acyl-carrier protein (R04960, EC 2.3.1.179, 2.3.1.41). Catalysed by 3-oxoacyl-[acyl-carrier-protein] synthase I: I636_12320; 3-oxoacyl-[acyl-carrier-protein] synthase II: I636_08825.
14. 3-Oxodecanoyl-[acp] => (3R)-3-Hydroxydecanoyl-[acyl-carrier protein]. (3R)-3-Hydroxydecanoyl-[acyl-carrier protein] + NADP+ <=> 3-Oxodecanoyl-[acp] + NADPH (R04534, EC 1.1.1.100). Catalysed by 3-oxoacyl-[acyl-carrier protein] reductase: I636_05185, I636_08815.
15. (3R)-3-Hydroxydecanoyl-[acyl-carrier protein] => trans-Dec-2-enoyl-[acp]. (3R)-3-Hydroxydecanoyl-[acyl-carrier protein] <=> trans-Dec-2-enoyl-[acp] + H2O (R04535, EC 4.2.1.59). Catalysed by 3-hydroxyacyl-[acyl-carrier protein] dehydratase / trans-2-decenoyl-[acyl-carrier protein] isomerase: I636_10380; 3-hydroxyacyl-[acyl-carrier-protein] dehydratase: fabZ.
16. trans-Dec-2-enoyl-[acp] => Decanoyl-[acp]. Decanoyl-[acp] + NAD+ <=> trans-Dec-2-enoyl-[acp] + NADH + H+ (R04961, EC 1.3.1.9). Catalysed by enoyl-[acyl-carrier protein] reductase / trans-2-enoyl-CoA reductase (NAD+): I636_16595.
17. Decanoyl-[acp] + Malonyl-[acyl-carrier protein] => 3-Oxododecanoyl-[acp]. Decanoyl-[acp] + Malonyl-[acyl-carrier protein] <=> 3-Oxododecanoyl-[acp] + CO2 + Acyl-carrier protein (R04963, EC 2.3.1.179, 2.3.1.41). Catalysed by 3-oxoacyl-[acyl-carrier-protein] synthase I: I636_12320; 3-oxoacyl-[acyl-carrier-protein] synthase II: I636_08825.
18. 3-Oxododecanoyl-[acp] => (3R)-3-Hydroxydodecanoyl-[acyl-carrier protein]. (3R)-3-Hydroxydodecanoyl-[acyl-carrier protein] + NADP+ <=> 3-Oxododecanoyl-[acp] + NADPH + H+ (R04964, EC 1.1.1.100). Catalysed by 3-oxoacyl-[acyl-carrier protein] reductase: I636_05185, I636_08815.
19. (3R)-3-Hydroxydodecanoyl-[acyl-carrier protein] => trans-Dodec-2-enoyl-[acp]. (3R)-3-Hydroxydodecanoyl-[acyl-carrier protein] <=> trans-Dodec-2-enoyl-[acp] + H2O (R04965, EC 4.2.1.59). Catalysed by 3-hydroxyacyl-[acyl-carrier protein] dehydratase / trans-2-decenoyl-[acyl-carrier protein] isomerase: I636_10380; 3-hydroxyacyl-[acyl-carrier-protein] dehydratase: fabZ.
20. trans-Dodec-2-enoyl-[acp] => Dodecanoyl-[acyl-carrier protein]. Dodecanoyl-[acyl-carrier protein] + NAD+ <=> trans-Dodec-2-enoyl-[acp] + NADH + H+ (R04724, EC 1.3.1.9). Catalysed by enoyl-[acyl-carrier protein] reductase / trans-2-enoyl-CoA reductase (NAD+): I636_16595.
21. Dodecanoyl-[acyl-carrier protein] + Malonyl-[acyl-carrier protein] => 3-Oxotetradecanoyl-[acp]. Dodecanoyl-[acyl-carrier protein] + Malonyl-[acyl-carrier protein] <=> 3-Oxotetradecanoyl-[acp] + CO2 + Acyl-carrier protein (R04726, EC 2.3.1.179, 2.3.1.41). Catalysed by 3-oxoacyl-[acyl-carrier-protein] synthase I: I636_12320; 3-oxoacyl-[acyl-carrier-protein] synthase II: I636_08825.
22. 3-Oxotetradecanoyl-[acp] => (3R)-3-Hydroxytetradecanoyl-[acyl-carrier protein]. (3R)-3-Hydroxytetradecanoyl-[acyl-carrier protein] + NADP+ <=> 3-Oxotetradecanoyl-[acp] + NADPH + H+ (R04566, EC 1.1.1.100). Catalysed by 3-oxoacyl-[acyl-carrier protein] reductase: I636_05185, I636_08815.
23. (3R)-3-Hydroxytetradecanoyl-[acyl-carrier protein] => trans-Tetradec-2-enoyl-[acp]. (3R)-3-Hydroxytetradecanoyl-[acyl-carrier protein] <=> trans-Tetradec-2-enoyl-[acp] + H2O (R04568, EC 4.2.1.59). Catalysed by 3-hydroxyacyl-[acyl-carrier protein] dehydratase / trans-2-decenoyl-[acyl-carrier protein] isomerase: I636_10380; 3-hydroxyacyl-[acyl-carrier-protein] dehydratase: fabZ.
24. trans-Tetradec-2-enoyl-[acp] => Tetradecanoyl-[acp]. Tetradecanoyl-[acp] + NAD+ <=> trans-Tetradec-2-enoyl-[acp] + NADH + H+ (R04966, EC 1.3.1.9). Catalysed by enoyl-[acyl-carrier protein] reductase / trans-2-enoyl-CoA reductase (NAD+): I636_16595.
25. Tetradecanoyl-[acp] + Malonyl-[acyl-carrier protein] => 3-Oxohexadecanoyl-[acp]. Tetradecanoyl-[acp] + Malonyl-[acyl-carrier protein] <=> 3-Oxohexadecanoyl-[acp] + CO2 + Acyl-carrier protein (R04968, EC 2.3.1.179, 2.3.1.41). Catalysed by 3-oxoacyl-[acyl-carrier-protein] synthase I: I636_12320; 3-oxoacyl-[acyl-carrier-protein] synthase II: I636_08825.
26. 3-Oxohexadecanoyl-[acp] => (3R)-3-Hydroxypalmitoyl-[acyl-carrier protein]. (3R)-3-Hydroxypalmitoyl-[acyl-carrier protein] + NADP+ <=> 3-Oxohexadecanoyl-[acp] + NADPH + H+ (R04543, EC 1.1.1.100). Catalysed by 3-oxoacyl-[acyl-carrier protein] reductase: I636_05185, I636_08815.
27. (3R)-3-Hydroxypalmitoyl-[acyl-carrier protein] => trans-Hexadec-2-enoyl-[acp]. (3R)-3-Hydroxypalmitoyl-[acyl-carrier protein] <=> trans-Hexadec-2-enoyl-[acp] + H2O (R04544, EC 4.2.1.59). Catalysed by 3-hydroxyacyl-[acyl-carrier protein] dehydratase / trans-2-decenoyl-[acyl-carrier protein] isomerase: I636_10380; 3-hydroxyacyl-[acyl-carrier-protein] dehydratase: fabZ.
28. trans-Hexadec-2-enoyl-[acp] => Hexadecanoyl-[acp]. Hexadecanoyl-[acp] + NAD+ <=> trans-Hexadec-2-enoyl-[acp] + NADH + H+ (R04969, EC 1.3.1.9). Catalysed by enoyl-[acyl-carrier protein] reductase / trans-2-enoyl-CoA reductase (NAD+): I636_16595.

[Reaction sequence 2]
1. Palmitoyl-CoA => trans-Hexadec-2-enoyl-CoA. Palmitoyl-CoA + FAD <=> trans-Hexadec-2-enoyl-CoA + FADH2 (R01279, EC 1.3.8.7, 1.3.99.-). Catalysed by acyl-CoA dehydrogenase: I636_00595, I636_11335; acyl-CoA dehydrogenase: fadE (I636_10835), I636_13845.
2. trans-Hexadec-2-enoyl-CoA <=> (S)-3-Hydroxyhexadecanoyl-CoA. (S)-3-Hydroxyhexadecanoyl-CoA <=> trans-Hexadec-2-enoyl-CoA + H2O (R04738, EC 4.2.1.17). Catalysed by 3-hydroxyacyl-CoA dehydrogenase / enoyl-CoA hydratase / 3-hydroxybutyryl-CoA epimerase: fadJ (I636_06750); 3-hydroxyacyl-CoA dehydrogenase / enoyl-CoA hydratase / 3-hydroxybutyryl-CoA epimerase / enoyl-CoA isomerase: fadB (I636_02925).
3. (S)-3-Hydroxyhexadecanoyl-CoA <=> 3-Oxopalmitoyl-CoA. (S)-3-Hydroxyhexadecanoyl-CoA + NAD+ <=> 3-Oxopalmitoyl-CoA + NADH + H+ (R04737, EC 1.1.1.35). Catalysed by 3-hydroxyacyl-CoA dehydrogenase / enoyl-CoA hydratase / 3-hydroxybutyryl-CoA epimerase: fadJ; 3-hydroxyacyl-CoA dehydrogenase / enoyl-CoA hydratase / 3-hydroxybutyryl-CoA epimerase / enoyl-CoA isomerase: fadB; 3-hydroxyacyl-CoA dehydrogenase: I636_08895.
4. 3-Oxopalmitoyl-CoA <=> Tetradecanoyl-CoA + Acetyl-CoA. Tetradecanoyl-CoA + Acetyl-CoA <=> CoA + 3-Oxopalmitoyl-CoA (R03991, EC 2.3.1.16). Catalysed by acetyl-CoA acyltransferase: I636_08900, fadA (I636_02920), fadI (I636_06745).
5. Tetradecanoyl-CoA => trans-Tetradec-2-enoyl-CoA. Tetradecanoyl-CoA + FAD <=> trans-Tetradec-2-enoyl-CoA + FADH2 (R03990, EC 1.3.8.7, 1.3.99.-). Catalysed by acyl-CoA dehydrogenase: I636_00595, I636_11335; acyl-CoA dehydrogenase: fadE, I636_13845.
6. trans-Tetradec-2-enoyl-CoA <=> (S)-3-Hydroxytetradecanoyl-CoA. (S)-3-Hydroxytetradecanoyl-CoA <=> trans-Tetradec-2-enoyl-CoA + H2O (R04740, EC 4.2.1.17). Catalysed by 3-hydroxyacyl-CoA dehydrogenase / enoyl-CoA hydratase / 3-hydroxybutyryl-CoA epimerase: fadJ; 3-hydroxyacyl-CoA dehydrogenase / enoyl-CoA hydratase / 3-hydroxybutyryl-CoA epimerase / enoyl-CoA isomerase: fadB.
7. (S)-3-Hydroxytetradecanoyl-CoA <=> 3-Oxotetradecanoyl-CoA. (S)-3-Hydroxytetradecanoyl-CoA + NAD+ <=> 3-Oxotetradecanoyl-CoA + NADH (R04739, EC 1.1.1.35). Catalysed by 3-hydroxyacyl-CoA dehydrogenase / enoyl-CoA hydratase / 3-hydroxybutyryl-CoA epimerase: fadJ; 3-hydroxyacyl-CoA dehydrogenase / enoyl-CoA hydratase / 3-hydroxybutyryl-CoA epimerase / enoyl-CoA isomerase: fadB; 3-hydroxyacyl-CoA dehydrogenase: I636_08895.
8. 3-Oxotetradecanoyl-CoA <=> Lauroyl-CoA + Acetyl-CoA. Lauroyl-CoA + Acetyl-CoA <=> CoA + 3-Oxotetradecanoyl-CoA (R03858, EC 2.3.1.16). Catalysed by acetyl-CoA acyltransferase: I636_08900, fadA, fadI.
9. Lauroyl-CoA => 2-trans-Dodecenoyl-CoA. Lauroyl-CoA + FAD <=> 2-trans-Dodecenoyl-CoA + FADH2 (R03857, EC 1.3.8.7, 1.3.99.-). Catalysed by acyl-CoA dehydrogenase: I636_00595, I636_11335; acyl-CoA dehydrogenase: fadE, I636_13845.
10. 2-trans-Dodecenoyl-CoA <=> (S)-3-Hydroxydodecanoyl-CoA. (S)-3-Hydroxydodecanoyl-CoA <=> 2-trans-Dodecenoyl-CoA + H2O (R04170, EC 4.2.1.17). Catalysed by 3-hydroxyacyl-CoA dehydrogenase / enoyl-CoA hydratase / 3-hydroxybutyryl-CoA epimerase: fadJ; 3-hydroxyacyl-CoA dehydrogenase / enoyl-CoA hydratase / 3-hydroxybutyryl-CoA epimerase / enoyl-CoA isomerase: fadB.
11. (S)-3-Hydroxydodecanoyl-CoA <=> 3-Oxododecanoyl-CoA. (S)-3-Hydroxydodecanoyl-CoA + NAD+ <=> 3-Oxododecanoyl-CoA + NADH + H+ (R04741, EC 1.1.1.35). Catalysed by 3-hydroxyacyl-CoA dehydrogenase / enoyl-CoA hydratase / 3-hydroxybutyryl-CoA epimerase: fadJ; 3-hydroxyacyl-CoA dehydrogenase / enoyl-CoA hydratase / 3-hydroxybutyryl-CoA epimerase / enoyl-CoA isomerase: fadB; 3-hydroxyacyl-CoA dehydrogenase: I636_08895.
12. 3-Oxododecanoyl-CoA <=> Decanoyl-CoA + Acetyl-CoA. Decanoyl-CoA + Acetyl-CoA <=> CoA + 3-Oxododecanoyl-CoA (R04742, EC 2.3.1.16). Catalysed by acetyl-CoA acyltransferase: I636_08900, fadA, fadI.
13. Decanoyl-CoA => trans-Dec-2-enoyl-CoA. Decanoyl-CoA + FAD <=> trans-Dec-2-enoyl-CoA + FADH2 (R04754, EC 1.3.8.7, 1.3.99.-). Catalysed by acyl-CoA dehydrogenase: I636_00595, I636_11335; acyl-CoA dehydrogenase: fadE, I636_13845.
14. trans-Dec-2-enoyl-CoA <=> (S)-Hydroxydecanoyl-CoA. (S)-Hydroxydecanoyl-CoA <=> trans-Dec-2-enoyl-CoA + H2O (R04744, EC 4.2.1.17). Catalysed by 3-hydroxyacyl-CoA dehydrogenase / enoyl-CoA hydratase / 3-hydroxybutyryl-CoA epimerase: fadJ; 3-hydroxyacyl-CoA dehydrogenase / enoyl-CoA hydratase / 3-hydroxybutyryl-CoA epimerase / enoyl-CoA isomerase: fadB.
15. (S)-Hydroxydecanoyl-CoA <=> 3-Oxodecanoyl-CoA. (S)-Hydroxydecanoyl-CoA + NAD+ <=> 3-Oxodecanoyl-CoA + NADH + H+ (R04743, EC 1.1.1.35). Catalysed by 3-hydroxyacyl-CoA dehydrogenase: I636_08895.
16. 3-Oxodecanoyl-CoA <=> Octanoyl-CoA + Acetyl-CoA. Octanoyl-CoA + Acetyl-CoA <=> CoA + 3-Oxodecanoyl-CoA (R03778, EC 2.3.1.16). Catalysed by acetyl-CoA acyltransferase: I636_08900, fadA, fadI.
17. Octanoyl-CoA => trans-Oct-2-enoyl-CoA. Octanoyl-CoA + FAD <=> trans-Oct-2-enoyl-CoA + FADH2 (R03777, EC 1.3.8.7, 1.3.99.-). Catalysed by acyl-CoA dehydrogenase: I636_00595, I636_11335; acyl-CoA dehydrogenase: fadE, I636_13845.
18. trans-Oct-2-enoyl-CoA <=> (S)-3-Hydroxyoctanoyl-CoA. (S)-3-Hydroxyoctanoyl-CoA <=> trans-Oct-2-enoyl-CoA + H2O (R04746, EC 4.2.1.17). Catalysed by 3-hydroxyacyl-CoA dehydrogenase / enoyl-CoA hydratase / 3-hydroxybutyryl-CoA epimerase: fadJ; 3-hydroxyacyl-CoA dehydrogenase / enoyl-CoA hydratase / 3-hydroxybutyryl-CoA epimerase / enoyl-CoA isomerase: fadB.
19. (S)-3-Hydroxyoctanoyl-CoA <=> 3-Oxooctanoyl-CoA. (S)-3-Hydroxyoctanoyl-CoA + NAD+ <=> 3-Oxooctanoyl-CoA + NADH + H+ (R04745, EC 1.1.1.35). Catalysed by 3-hydroxyacyl-CoA dehydrogenase / enoyl-CoA hydratase / 3-hydroxybutyryl-CoA epimerase: fadJ; 3-hydroxyacyl-CoA dehydrogenase / enoyl-CoA hydratase / 3-hydroxybutyryl-CoA epimerase / enoyl-CoA isomerase: fadB; 3-hydroxyacyl-CoA dehydrogenase: I636_08895.
20. 3-Oxooctanoyl-CoA <=> Hexanoyl-CoA + Acetyl-CoA. Hexanoyl-CoA + Acetyl-CoA <=> CoA + 3-Oxooctanoyl-CoA (R04747, EC 2.3.1.16). Catalysed by acetyl-CoA acyltransferase: I636_08900, fadA, fadI.
21. Hexanoyl-CoA => trans-Hex-2-enoyl-CoA. Hexanoyl-CoA + FAD <=> trans-Hex-2-enoyl-CoA + FADH2 (R04751, EC 1.3.8.7, 1.3.99.-). Catalysed by acyl-CoA dehydrogenase: I636_00595, I636_11335; acyl-CoA dehydrogenase: fadE, I636_13845.
22. trans-Hex-2-enoyl-CoA <=> (S)-Hydroxyhexanoyl-CoA. (S)-Hydroxyhexanoyl-CoA <=> trans-Hex-2-enoyl-CoA + H2O (R04749, EC 4.2.1.17). Catalysed by 3-hydroxyacyl-CoA dehydrogenase / enoyl-CoA hydratase / 3-hydroxybutyryl-CoA epimerase: fadJ; 3-hydroxyacyl-CoA dehydrogenase / enoyl-CoA hydratase / 3-hydroxybutyryl-CoA epimerase / enoyl-CoA isomerase: fadB.
23. (S)-Hydroxyhexanoyl-CoA <=> 3-Oxohexanoyl-CoA. (S)-Hydroxyhexanoyl-CoA + NAD+ <=> 3-Oxohexanoyl-CoA + NADH + H+ (R04748, EC 1.1.1.35). Catalysed by 3-hydroxyacyl-CoA dehydrogenase / enoyl-CoA hydratase / 3-hydroxybutyryl-CoA epimerase: fadJ; 3-hydroxyacyl-CoA dehydrogenase / enoyl-CoA hydratase / 3-hydroxybutyryl-CoA epimerase / enoyl-CoA isomerase: fadB; 3-hydroxyacyl-CoA dehydrogenase: I636_08895.
24. 3-Oxohexanoyl-CoA <=> Butanoyl-CoA + Acetyl-CoA. Acetyl-CoA + Butanoyl-CoA <=> CoA + 3-Oxohexanoyl-CoA (R01177, EC 2.3.1.16, 2.3.1.9). Catalysed by acetyl-CoA C-acetyltransferase: I636_08570, I636_08900; acetyl-CoA acyltransferase: I636_08900, fadA, fadI.
25. Butanoyl-CoA <=> Crotonoyl-CoA. Butanoyl-CoA + FAD <=> FADH2 + Crotonoyl-CoA (R01175, EC 1.3.8.7, 1.3.99.-). Catalysed by acyl-CoA dehydrogenase: I636_00595, I636_11335; acyl-CoA dehydrogenase: fadE, I636_13845.
26. Crotonoyl-CoA <=> (S)-3-Hydroxybutanoyl-CoA. (S)-3-Hydroxybutanoyl-CoA <=> Crotonoyl-CoA + H2O (R03026, EC 4.2.1.17). Catalysed by 3-hydroxyacyl-CoA dehydrogenase / enoyl-CoA hydratase / 3-hydroxybutyryl-CoA epimerase: fadJ; 3-hydroxyacyl-CoA dehydrogenase / enoyl-CoA hydratase / 3-hydroxybutyryl-CoA epimerase / enoyl-CoA isomerase: fadB.
27. (S)-3-Hydroxybutanoyl-CoA <=> Acetoacetyl-CoA. (S)-3-Hydroxybutanoyl-CoA + NAD+ <=> Acetoacetyl-CoA + NADH + H+ (R01975, EC 1.1.1.35). Catalysed by 3-hydroxyacyl-CoA dehydrogenase / enoyl-CoA hydratase / 3-hydroxybutyryl-CoA epimerase: fadJ; 3-hydroxyacyl-CoA dehydrogenase / enoyl-CoA hydratase / 3-hydroxybutyryl-CoA epimerase / enoyl-CoA isomerase: fadB; 3-hydroxyacyl-CoA dehydrogenase: I636_08895.
28. Acetoacetyl-CoA <=> Acetyl-CoA. 2 Acetyl-CoA <=> CoA + Acetoacetyl-CoA (R00238, EC 2.3.1.16, 2.3.1.9). Catalysed by acetyl-CoA C-acetyltransferase: I636_08570, I636_08900; acetyl-CoA acyltransferase: I636_08900, fadA, fadI.

[Reaction sequence 3 (genes listed for only part of it)]
1. Acetyl-CoA => Malonyl-CoA. ATP + Acetyl-CoA + HCO3- <=> ADP + Orthophosphate + Malonyl-CoA (R00742, EC 6.4.1.2). Catalysed by acetyl-CoA carboxylase, biotin carboxylase subunit: I636_18520; acetyl-CoA carboxylase carboxyl transferase subunit alpha: I636_04900; acetyl-CoA carboxylase carboxyl transferase subunit beta: I636_12270; acetyl-CoA carboxylase biotin carboxyl carrier protein: I636_18515.
2. Malonyl-CoA => Malonyl-[acyl-carrier protein]. Malonyl-CoA + Acyl-carrier protein <=> CoA + Malonyl-[acyl-carrier protein] (R01626, EC 2.3.1.39). Catalysed by [acyl-carrier-protein] S-malonyltransferase: I636_08810.
3. From the substrate of step 1: Acetyl-CoA => Acetyl-[acyl-carrier protein]. Reaction R01624. No gene is listed for this step.
4. Acetyl-[acyl-carrier protein] + Malonyl-[acyl-carrier protein] => Acetoacetyl-[acp]. Reaction R04355 (I636_12320, I636_08825), as in step 1 of reaction sequence 1.
Alternative to steps 3-4: Acetyl-CoA + Malonyl-[acyl-carrier protein] => Acetoacetyl-[acp]. Acetyl-CoA + Malonyl-[acyl-carrier protein] <=> Acetoacetyl-[acp] + CoA + CO2 (R10707, EC 2.3.1.180). Catalysed by 3-oxoacyl-[acyl-carrier-protein] synthase III: I636_08805.

[Further reactions]
Hexadecanoic acid => Palmitoyl-CoA. ATP + Hexadecanoic acid + CoA <=> AMP + Palmitoyl-CoA + Diphosphate (R01280, EC 6.2.1.3). Catalysed by long-chain-fatty-acid---CoA ligase: I636_03610, I636_11520, I636_12325, I636_12585.
Hexadecanoyl-[acp] => 3-Oxostearoyl-[acp]. Hexadecanoyl-[acp] + Malonyl-[acyl-carrier protein] <=> 3-Oxostearoyl-[acp] + Acyl-carrier protein + CO2 (R07762, EC 2.3.1.179, 2.3.1.41). Catalysed by 3-oxoacyl-[acyl-carrier-protein] synthase I: I636_12320; 3-oxoacyl-[acyl-carrier-protein] synthase II: I636_08825.
3-Oxostearoyl-[acp] => (3R)-3-Hydroxyoctadecanoyl-[acyl-carrier protein]. 3-Oxostearoyl-[acp] + NADPH + H+ <=> (3R)-3-Hydroxyoctadecanoyl-[acyl-carrier protein] + NADP+ (R07763, EC 1.1.1.100). Catalysed by 3-oxoacyl-[acyl-carrier protein] reductase: I636_05185, I636_08815.
(3R)-3-Hydroxyoctadecanoyl-[acyl-carrier protein] => (2E)-Octadecenoyl-[acp]. (3R)-3-Hydroxyoctadecanoyl-[acyl-carrier protein] <=> (2E)-Octadecenoyl-[acp] + H2O (R07764, EC 2.3.1.-, 4.2.1.-). Catalysed by 3-hydroxyacyl-[acyl-carrier-protein] dehydratase: fabZ.
Links Stearoyl-CoA and Oleoyl-CoA. Stearoyl-CoA + 2 Ferrocytochrome b5 + Oxygen + 2 H+ <=> Oleoyl-CoA + 2 Ferricytochrome b5 + 2 H2O (R02222, EC 1.14.19.1). Catalysed by stearoyl-CoA desaturase (Delta-9 desaturase): I636_16155.
Links Stearoyl-CoA and Oleoyl-CoA. Stearoyl-CoA + NADPH + H+ + Oxygen <=> Oleoyl-CoA + NADP+ + 2 H2O (R12048, EC 1.14.19.-). Catalysed by NADPH-dependent stearoyl-CoA 9-desaturase: I636_06350; stearoyl-CoA 9-desaturase NADPH oxidoreductase: I636_06355.

This pathway is Fatty acid metabolism - Alteromonas mediterranea UM4b.
KEGG pathway amad01212
Class: Pathway map

[Modules complete in this genome]
beta-Oxidation, acyl-CoA synthesis (M00086)
Fatty acid biosynthesis, initiation (M00082)
Fatty acid biosynthesis, elongation (M00083)
beta-Oxidation (M00087)

[Related pathways]
Citrate cycle (TCA cycle)
